Cyanoamino acid metabolism - Campylobacter jejuni subsp. doylei 269.97
KEGG pathway cjd00460
Organism: Campylobacter jejuni subsp. doylei 269.97 (Prokaryotes > Bacteria > Campylobacterota > Campylobacter)
The steps and any description are KEGG's general ones. This genome's genes are matched to them by orthology.
Class: Metabolism > Metabolism of other amino acids

Reactions
* alpha-Aminopropiononitrile => Alanine. alpha-Aminopropiononitrile + 2 H2O <=> Alanine + Ammonia (R03542, EC 3.5.5.1). Catalysed by nitrilase: JJD26997_0666.
* gamma-Amino-gamma-cyanobutanoate => Glutamate. gamma-Amino-gamma-cyanobutanoate + 2 H2O <=> Glutamate + Ammonia (R01887, EC 3.5.5.1). Catalysed by nitrilase: JJD26997_0666.
* L-Asparagine => L-Aspartate. L-Asparagine + H2O <=> L-Aspartate + Ammonia (R00485, EC 3.5.1.1). Catalysed by L-asparaginase: ansA (JJD26997_0031); L-asparaginase / beta-aspartyl-peptidase: JJD26997_1791.
* 3-Cyano-L-alanine => gamma-Glutamyl-beta-cyanoalanine. 3-Cyano-L-alanine + L-Glutamate <=> gamma-Glutamyl-beta-cyanoalanine + H2O (R03970, EC 2.3.2.2). Catalysed by gamma-glutamyltranspeptidase / glutathione hydrolase: ggt (JJD26997_0042).
* 3-Aminopropiononitrile => gamma-Glutamyl-beta-aminopropiononitrile. 3-Aminopropiononitrile + L-Glutamate <=> gamma-Glutamyl-beta-aminopropiononitrile + H2O (R03971, EC 2.3.2.2). Catalysed by gamma-glutamyltranspeptidase / glutathione hydrolase: ggt.
* Glycine <=> L-Serine. 5,10-Methylenetetrahydrofolate + Glycine + H2O <=> Tetrahydrofolate + L-Serine (R00945, EC 2.1.2.1). Catalysed by glycine hydroxymethyltransferase: glyA (JJD26997_1555).
